Cell Envelope Biosynthesis in Fusicatenibacter saccharivorans 2789STDY5608849
Subsystem of EMBL GEMs Fusicatenibacter saccharivorans 2789STDY5608849, a genome-scale metabolic model of Fusicatenibacter saccharivorans 2789STDY5608849. It holds 93 reactions and 40 genes.
The model file names no subsystems; reactions are grouped by the subsystem or pathway that their identifiers have in BiGG, VMH, KEGG or MetaCyc, so a group may be only a fragment of its pathway.

reaction | equation | compartment | EC | gene rule | PMID
3OAR40: 3-oxoacyl-[acyl-carrier-protein] reductase (n-C4:0) | Acetoacetyl-ACP + H+ + NADPH <-> (3R)-3-Hydroxyacyl-[acyl-carrier protein] + NADP+ | cytosol | 1.1.1.100 | fabG [WP_022462594_1] or WP_082424853.1 | -
3HAD40: 3-hydroxyacyl-[acyl-carrier-protein] dehydratase (n-C4:0) | (3R)-3-Hydroxyacyl-[acyl-carrier protein] -> But-2-enoyl-[acyl-carrier protein] + H2O | cytosol | 4.2.1.58 | fabZ [WP_022462591_1] | -
EAR40x: Enoyl-[acyl-carrier-protein] reductase (NADH) (n-C4:0) | But-2-enoyl-[acyl-carrier protein] + H+ + NADH -> Butyryl-ACP (n-C4:0ACP) + NAD+ | cytosol | 2.3.1.- | fabK [WP_022462596_1] | -
3OAS60: 3-oxoacyl-[acyl-carrier-protein] synthase (n-C6:0) | Butyryl-ACP (n-C4:0ACP) + H+ + Malonyl-[acyl-carrier protein] -> 3-Oxohexanoyl-[acyl-carrier protein] + Acyl carrier protein + CO2 | cytosol | 2.3.1.86 | fabF [WP_055227403_1] or WP_055227407.1 | -
3OAR60: 3-oxoacyl-[acyl-carrier-protein] reductase (n-C6:0) | 3-Oxohexanoyl-[acyl-carrier protein] + H+ + NADPH <-> (R)-3-Hydroxyhexanoyl-[acyl-carrier protein] + NADP+ | cytosol | 2.3.1.86 | fabG [WP_022462594_1] or WP_082424853.1 | -
3HAD60: 3-hydroxyacyl-[acyl-carrier-protein] dehydratase (n-C6:0) | (R)-3-Hydroxyhexanoyl-[acyl-carrier protein] -> H2O + Trans-Hex-2-enoyl-[acyl-carrier protein] | cytosol | 4.2.1.59 | fabZ [WP_022462591_1] | -
EAR60x: Enoyl-[acyl-carrier-protein] reductase (NADH) (n-C6:0) | H+ + NADH + Trans-Hex-2-enoyl-[acyl-carrier protein] -> Hexanoyl-ACP (n-C6:0ACP) + NAD+ | cytosol | 2.3.1.- | fabK [WP_022462596_1] | -
3OAS80: 3-oxoacyl-[acyl-carrier-protein] synthase (n-C8:0) | H+ + Hexanoyl-ACP (n-C6:0ACP) + Malonyl-[acyl-carrier protein] -> 3-Oxooctanoyl-[acyl-carrier protein] + Acyl carrier protein + CO2 | cytosol | 2.3.1.86 | fabF [WP_055227403_1] or WP_055227407.1 | -
3OAR80: 3-oxoacyl-[acyl-carrier-protein] reductase (n-C8:0) | 3-Oxooctanoyl-[acyl-carrier protein] + H+ + NADPH <-> (R)-3-Hydroxyoctanoyl-[acyl-carrier protein] + NADP+ | cytosol | 2.3.1.86 | fabG [WP_022462594_1] or WP_082424853.1 | -
3HAD80: 3-hydroxyacyl-[acyl-carrier-protein] dehydratase (n-C8:0) | (R)-3-Hydroxyoctanoyl-[acyl-carrier protein] -> H2O + Trans-Oct-2-enoyl-[acyl-carrier protein] | cytosol | 4.2.1.59 | fabZ [WP_022462591_1] | -
EAR80x: Enoyl-[acyl-carrier-protein] reductase (NADH) (n-C8:0) | H+ + NADH + Trans-Oct-2-enoyl-[acyl-carrier protein] -> NAD+ + Octanoyl-ACP (n-C8:0ACP) | cytosol | 2.3.1.- | fabK [WP_022462596_1] | -
3OAS100: 3-oxoacyl-[acyl-carrier-protein] synthase (n-C10:0) | H+ + Malonyl-[acyl-carrier protein] + Octanoyl-ACP (n-C8:0ACP) -> 3-Oxodecanoyl-[acyl-carrier protein] + Acyl carrier protein + CO2 | cytosol | 2.3.1.86 | fabF [WP_055227403_1] or WP_055227407.1 | -
3OAR100: 3-oxoacyl-[acyl-carrier-protein] reductase (n-C10:0) | 3-Oxodecanoyl-[acyl-carrier protein] + H+ + NADPH <-> (R)-3-Hydroxydecanoyl-[acyl-carrier protein] + NADP+ | cytosol | 2.3.1.86 | fabG [WP_022462594_1] or WP_082424853.1 | -
3HAD100: 3-hydroxyacyl-[acyl-carrier-protein] dehydratase (n-C10:0) | (R)-3-Hydroxydecanoyl-[acyl-carrier protein] -> H2O + Trans-Dec-2-enoyl-[acyl-carrier protein] | cytosol | 4.2.1.59 | fabZ [WP_022462591_1] | -
EAR100x: Enoyl-[acyl-carrier-protein] reductase (NADH) (n-C10:0) | H+ + NADH + Trans-Dec-2-enoyl-[acyl-carrier protein] -> Decanoyl-ACP (n-C10:0ACP) + NAD+ | cytosol | 2.3.1.- | fabK [WP_022462596_1] | -
3OAS120: 3-oxoacyl-[acyl-carrier-protein] synthase (n-C12:0) | Decanoyl-ACP (n-C10:0ACP) + H+ + Malonyl-[acyl-carrier protein] -> 3-Oxododecanoyl-[acyl-carrier protein] + Acyl carrier protein + CO2 | cytosol | 2.3.1.86 | fabF [WP_055227403_1] or WP_055227407.1 | -
3OAR120: 3-oxoacyl-[acyl-carrier-protein] reductase (n-C12:0) | 3-Oxododecanoyl-[acyl-carrier protein] + H+ + NADPH <-> (R)-3-Hydroxydodecanoyl-[acyl-carrier protein] + NADP+ | cytosol | 2.3.1.86 | fabG [WP_022462594_1] or WP_082424853.1 | -
3HAD120: 3-hydroxyacyl-[acyl-carrier-protein] dehydratase (n-C12:0) | (R)-3-Hydroxydodecanoyl-[acyl-carrier protein] -> H2O + Trans-Dodec-2-enoyl-[acyl-carrier protein] | cytosol | 4.2.1.59 | fabZ [WP_022462591_1] | -
EAR120x: Enoyl-[acyl-carrier-protein] reductase (NADH) (n-C12:0) | H+ + NADH + Trans-Dodec-2-enoyl-[acyl-carrier protein] -> Dodecanoyl-ACP (n-C12:0ACP) + NAD+ | cytosol | 2.3.1.- | fabK [WP_022462596_1] | -
3OAS140: 3-oxoacyl-[acyl-carrier-protein] synthase (n-C14:0) | Dodecanoyl-ACP (n-C12:0ACP) + H+ + Malonyl-[acyl-carrier protein] -> 3-Oxotetradecanoyl-[acyl-carrier protein] + Acyl carrier protein + CO2 | cytosol | 2.3.1.86 | fabF [WP_055227403_1] or WP_055227407.1 | -
3OAR140: 3-oxoacyl-[acyl-carrier-protein] reductase (n-C14:0) | 3-Oxotetradecanoyl-[acyl-carrier protein] + H+ + NADPH <-> (R)-3-Hydroxytetradecanoyl-[acyl-carrier protein] + NADP+ | cytosol | 2.3.1.86 | fabG [WP_022462594_1] or WP_082424853.1 | -
3HAD140: 3-hydroxyacyl-[acyl-carrier-protein] dehydratase (n-C14:0) | (R)-3-Hydroxytetradecanoyl-[acyl-carrier protein] -> H2O + Trans-Tetradec-2-enoyl-[acyl-carrier protein] | cytosol | 4.2.1.59 | fabZ [WP_022462591_1] | -
EAR140x: Enoyl-[acyl-carrier-protein] reductase (NADH) (n-C14:0) | H+ + NADH + Trans-Tetradec-2-enoyl-[acyl-carrier protein] -> Myristoyl-ACP (n-C14:0ACP) + NAD+ | cytosol | 2.3.1.- | fabK [WP_022462596_1] | -
3OAS160: 3-oxoacyl-[acyl-carrier-protein] synthase (n-C16:0) | H+ + Malonyl-[acyl-carrier protein] + Myristoyl-ACP (n-C14:0ACP) -> 3-Oxohexadecanoyl-[acyl-carrier protein] + Acyl carrier protein + CO2 | cytosol | 2.3.1.86 | fabF [WP_055227403_1] or WP_055227407.1 | -
3OAR160: 3-oxoacyl-[acyl-carrier-protein] reductase (n-C16:0) | 3-Oxohexadecanoyl-[acyl-carrier protein] + H+ + NADPH <-> R-3-hydroxypalmitoyl-[acyl-carrier protein] + NADP+ | cytosol | 2.3.1.86 | fabG [WP_022462594_1] or WP_082424853.1 | -
3HAD160: 3-hydroxyacyl-[acyl-carrier-protein] dehydratase (n-C16:0) | R-3-hydroxypalmitoyl-[acyl-carrier protein] -> H2O + Trans-Hexadec-2-enoyl-[acyl-carrier protein] | cytosol | 4.2.1.59 | fabZ [WP_022462591_1] | -
EAR160x: Enoyl-[acyl-carrier-protein] reductase (NADH) (n-C16:0) | H+ + NADH + Trans-Hexadec-2-enoyl-[acyl-carrier protein] -> NAD+ + Palmitoyl-ACP (n-C16:0ACP) | cytosol | 1.3.1.9 | fabK [WP_022462596_1] | -
3OAS180: 3-oxoacyl-[acyl-carrier-protein] synthase (n-C18:0) | H+ + Malonyl-[acyl-carrier protein] + Palmitoyl-ACP (n-C16:0ACP) -> 3-Oxooctadecanoyl-[acyl-carrier protein] + Acyl carrier protein + CO2 | cytosol | 2.3.1.41 | fabF [WP_055227403_1] or WP_055227407.1 | -
3OAR180: 3-oxoacyl-[acyl-carrier-protein] reductase (n-C18:0) | 3-Oxooctadecanoyl-[acyl-carrier protein] + H+ + NADPH <-> (R)-3-Hydroxyoctadecanoyl-[acyl-carrier protein] + NADP+ | cytosol | 1.1.1.100 | fabG [WP_022462594_1] or WP_082424853.1 | -
3HAD180: 3-hydroxyacyl-[acyl-carrier-protein] dehydratase (n-C18:0) | (R)-3-Hydroxyoctadecanoyl-[acyl-carrier protein] -> H2O + Trans-octadec-2-enoyl-[acyl-carrier protein] | cytosol | 4.2.1.61 | fabZ [WP_022462591_1] | -
EAR180x: Enoyl-[acyl-carrier-protein] reductase (NADH) (n-C18:0) | H+ + NADH + Trans-octadec-2-enoyl-[acyl-carrier protein] -> NAD+ + Octadecanoyl-ACP (n-C18:0ACP) | cytosol | 1.3.1.9 | fabK [WP_022462596_1] | -
AACPS1: Acyl-[acyl-carrier-protein] synthetase (n-C14:0) | Acyl carrier protein + ATP + Tetradecanoate (n-C14:0) -> AMP + Myristoyl-ACP (n-C14:0ACP) + Diphosphate | cytosol | 6.2.1.20 | - | -
AACPS3: Acyl-[acyl-carrier-protein] synthetase  (n-C16:0) | Acyl carrier protein + ATP + Hexadecanoate (n-C16:0) -> AMP + Palmitoyl-ACP (n-C16:0ACP) + Diphosphate | cytosol | 6.2.1.20 | - | -
AACPS4: Acyl-[acyl-carrier-protein] synthetase  (n-C16:1) | Acyl carrier protein + ATP + Hexadecenoate (n-C16:1) -> AMP + Cis-hexadec-9-enoyl-[acyl-carrier protein] (n-C16:1) + Diphosphate | cytosol | - | - | -
3OAS181: 3-oxoacyl-[acyl-carrier-protein] synthase (n-C18:1) | H+ + Cis-hexadec-9-enoyl-[acyl-carrier protein] (n-C16:1) + Malonyl-[acyl-carrier protein] -> 3-oxo-cis-vacc-11-enoyl-[acyl-carrier protein] + Acyl carrier protein + CO2 | cytosol | 2.3.1.179 | fabF [WP_055227403_1] or WP_055227407.1 | -
3OAR181: 3-oxoacyl-[acyl-carrier-protein] reductase (n-C18:1) | 3-oxo-cis-vacc-11-enoyl-[acyl-carrier protein] + H+ + NADPH -> (R)-3-hydroxy-cis-vacc-11-enoyl-[acyl-carrier protein] + NADP+ | cytosol | 1.1.1.100 | fabG [WP_022462594_1] or WP_082424853.1 | -
3HAD181: 3-hydroxyacyl-[acyl-carrier-protein] dehydratase (n-C18:1) | (R)-3-hydroxy-cis-vacc-11-enoyl-[acyl-carrier protein] -> H2O + Trans-3-cis-11-vacceoyl-[acyl-carrier protein] | cytosol | 4.2.1.61 | fabZ [WP_022462591_1] | -
EAR181x: Enoyl-[acyl-carrier-protein] reductase (NADH) (n-C18:1) | H+ + NADH + Trans-3-cis-11-vacceoyl-[acyl-carrier protein] -> NAD+ + Cis-octadec-11-enoyl-[acyl-carrier protein] (n-C18:1) | cytosol | 1.3.1.9 | fabK [WP_022462596_1] | -
AACPS5: Acyl-[acyl-carrier-protein] synthetase  (n-C18:1) | Acyl carrier protein + ATP + Octadecenoate (n-C18:1) -> AMP + Cis-octadec-11-enoyl-[acyl-carrier protein] (n-C18:1) + Diphosphate | cytosol | - | - | -
AACPS6: Acyl-[acyl-carrier-protein] synthetase  (n-C18:0) | Acyl carrier protein + ATP + Octadecanoate (n-C18:0) -> AMP + Octadecanoyl-ACP (n-C18:0ACP) + Diphosphate | cytosol | 6.2.1.20 | - | -
AACPS7: Acyl-[acyl-carrier-protein] synthetase  (n-C12:0) | Acyl carrier protein + ATP + Dodecanoate (n-C12:0) -> AMP + Dodecanoyl-ACP (n-C12:0ACP) + Diphosphate | cytosol | 6.2.1. | - | -
T2DECAI: Trans-2-decenoyl-ACP isomerase | Trans-Dec-2-enoyl-[acyl-carrier protein] <-> Cis-dec-3-enoyl-[acyl-carrier protein] (n-C10:1) | cytosol | - | - | -
3OAS121: 3-oxoacyl-[acyl-carrier-protein] synthase (n-C12:1) | Cis-dec-3-enoyl-[acyl-carrier protein] (n-C10:1) + H+ + Malonyl-[acyl-carrier protein] -> 3-oxo-cis-dodec-5-enoyl-[acyl-carrier protein] + Acyl carrier protein + CO2 | cytosol | 2.3.1.41 | fabF [WP_055227403_1] or WP_055227407.1 | -
3OAR121: 3-oxoacyl-[acyl-carrier-protein] reductase (n-C12:1) | 3-oxo-cis-dodec-5-enoyl-[acyl-carrier protein] + H+ + NADPH -> (R)-3-hydroxy-cis-dodec-5-enoyl-[acyl-carrier protein] + NADP+ | cytosol | 1.1.1.100 | fabG [WP_022462594_1] or WP_082424853.1 | -
3HAD121: 3-hydroxyacyl-[acyl-carrier-protein] dehydratase (n-C12:1) | (R)-3-hydroxy-cis-dodec-5-enoyl-[acyl-carrier protein] -> H2O + Trans-3-cis-5-dodecenoyl-[acyl-carrier protein] | cytosol | 4.2.1.61 | fabZ [WP_022462591_1] | -
EAR121x: Enoyl-[acyl-carrier-protein] reductase (NADH) (n-C12:1) | H+ + NADH + Trans-3-cis-5-dodecenoyl-[acyl-carrier protein] -> Cis-dodec-5-enoyl-[acyl-carrier protein] (n-C12:1) + NAD+ | cytosol | 1.3.1.9 | fabK [WP_022462596_1] | -
3OAS141: 3-oxoacyl-[acyl-carrier-protein] synthase (n-C14:1) | Cis-dodec-5-enoyl-[acyl-carrier protein] (n-C12:1) + H+ + Malonyl-[acyl-carrier protein] -> 3-oxo-cis-myristol-7-eoyl-[acyl-carrier protein] + Acyl carrier protein + CO2 | cytosol | 2.3.1.41 | fabF [WP_055227403_1] or WP_055227407.1 | -
3OAR141: 3-oxoacyl-[acyl-carrier-protein] reductase (n-C14:1) | 3-oxo-cis-myristol-7-eoyl-[acyl-carrier protein] + H+ + NADPH -> (R)-3-hydroxy-cis-myristol-7-eoyl-[acyl-carrier protein] + NADP+ | cytosol | 1.1.1.100 | fabG [WP_022462594_1] or WP_082424853.1 | -
3HAD141: 3-hydroxyacyl-[acyl-carrier-protein] dehydratase (n-C14:1) | (R)-3-hydroxy-cis-myristol-7-eoyl-[acyl-carrier protein] -> H2O + Trans-3-cis-7-myristoleoyl-[acyl-carrier protein] | cytosol | 4.2.1.61 | fabZ [WP_022462591_1] | -
EAR141x: Enoyl-[acyl-carrier-protein] reductase (NADH) (n-C14:1) | H+ + NADH + Trans-3-cis-7-myristoleoyl-[acyl-carrier protein] -> NAD+ + Cis-tetradec-7-enoyl-[acyl-carrier protein] (n-C14:1) | cytosol | 1.3.1.9 | fabK [WP_022462596_1] | -
3OAS161: 3-oxoacyl-[acyl-carrier-protein] synthase (n-C16:1) | H+ + Malonyl-[acyl-carrier protein] + Cis-tetradec-7-enoyl-[acyl-carrier protein] (n-C14:1) -> 3-oxo-cis-palm-9-eoyl-[acyl-carrier protein] + Acyl carrier protein + CO2 | cytosol | 2.3.1.41 | fabF [WP_055227403_1] or WP_055227407.1 | -
3OAR161: 3-oxoacyl-[acyl-carrier-protein] reductase (n-C16:1) | 3-oxo-cis-palm-9-eoyl-[acyl-carrier protein] + H+ + NADPH -> (R)-3-hydroxy-cis-palm-9-eoyl-[acyl-carrier protein] + NADP+ | cytosol | 1.1.1.100 | fabG [WP_022462594_1] or WP_082424853.1 | -
3HAD161: 3-hydroxyacyl-[acyl-carrier-protein] dehydratase (n-C16:1) | (R)-3-hydroxy-cis-palm-9-eoyl-[acyl-carrier protein] -> H2O + Trans-3-cis-9-palmitoleoyl-[acyl-carrier protein] | cytosol | 4.2.1.61 | fabZ [WP_022462591_1] | -
EAR161x: Enoyl-[acyl-carrier-protein] reductase (NADH) (n-C16:1) | H+ + NADH + Trans-3-cis-9-palmitoleoyl-[acyl-carrier protein] -> Cis-hexadec-9-enoyl-[acyl-carrier protein] (n-C16:1) + NAD+ | cytosol | 1.3.1.9 | fabK [WP_022462596_1] | -
ALAALAr: D-alanine-D-alanine ligase (reversible) | 2 D-Alanine + ATP <-> ADP + D-Alanyl-D-alanine + H+ + Phosphate | cytosol | 6.3.2.4 | PGS38_RS08390 [WP_055228033_1] | -
UGMDDS: UDP-N-acetylmuramoyl-L-alanyl-D-glutamyl-meso-2,6-diaminopimeloyl-D-alanyl-D-alanine synthetase | D-Alanyl-D-alanine + ATP + UDP-N-acetylmuramoyl-L-alanyl-D-gamma-glutamyl-meso-2,6-diaminopimelate -> ADP + H+ + Phosphate + UDP-N-acetylmuramoyl-L-alanyl-D-glutamyl-meso-2,6-diaminopimeloyl-D-alanyl-D-alanine | cytosol | 6.3.2.10 | PGS38_RS08395 [WP_055228032_1] | -
PAPPT3: Phospho-N-acetylmuramoyl-pentapeptide-transferase (meso-2,6-diaminopimelate) | Undecaprenyl phosphate + UDP-N-acetylmuramoyl-L-alanyl-D-glutamyl-meso-2,6-diaminopimeloyl-D-alanyl-D-alanine -> Undecaprenyl-diphospho-N-acetylmuramoyl-L-alanyl-D-glutamyl-meso-2,6-diaminopimeloyl-D-alanyl-D-alanine + UMP | cytosol | 2.7.8.13 | mraY [WP_055226954_1] or WP_055228316.1 | -
UAGPT3: UDP-N-acetylglucosamine-N-acetylmuramyl-(pentapeptide)pyrophosphoryl-undecaprenol N-acetylglucosamine transferase | UDP-N-acetyl-D-glucosamine + Undecaprenyl-diphospho-N-acetylmuramoyl-L-alanyl-D-glutamyl-meso-2,6-diaminopimeloyl-D-alanyl-D-alanine -> H+ + Undecaprenyl-diphospho-N-acetylmuramoyl-(N-acetylglucosamine)-L-ala-D-glu-meso-2,6-diaminopimeloyl-D-ala-D-ala + UDP | cytosol | 2.4.1.227 | WP_055219136.1 or WP_055228053.1 | -
ETHAAL: Ethanolamine ammonia-lyase | Ethanolamine -> Acetaldehyde + Ammonium | cytosol | 4.3.1.7 | - | -
FACOAL161t2pp: Fatty-acid-CoA ligase (hexadecenoate transport via vectoral Co-A coupling) | ATP [cytosol] + CoA [cytosol] + H+ [periplasm] + Hexadecenoate (n-C16:1) [periplasm] -> AMP [cytosol] + H+ [cytosol] + Hexadecenoyl-CoA (n-C16:1CoA) [cytosol] + Diphosphate [cytosol] | several | - | - | -
FACOAE161: Fatty-acid-CoA thioesterase (hexadecenoate) | H2O + Hexadecenoyl-CoA (n-C16:1CoA) -> CoA + H+ + Hexadecenoate (n-C16:1) | cytosol | - | - | -
G1PACT: Glucosamine-1-phosphate N-acetyltransferase | Acetyl-CoA + D-Glucosamine 1-phosphate -> N-Acetyl-D-glucosamine 1-phosphate + CoA + H+ | cytosol | 2.3.1.157 | WP_055227904.1 or WP_055228579.1 | -
UAGDP: UDP-N-acetylglucosamine diphosphorylase | N-Acetyl-D-glucosamine 1-phosphate + H+ + UTP -> Diphosphate + UDP-N-acetyl-D-glucosamine | cytosol | 2.7.7.23 | WP_055227904.1 or WP_055228579.1 | -
UAGCVT: UDP-N-acetylglucosamine 1-carboxyvinyltransferase | Phosphoenolpyruvate + UDP-N-acetyl-D-glucosamine -> Phosphate + UDP-N-acetyl-3-O-(1-carboxyvinyl)-D-glucosamine | cytosol | 2.5.1.7 | PGS38_RS12030 [WP_055226306_1] or WP_055226950.1 | -
UAPGR: UDP-N-acetylenolpyruvoylglucosamine reductase | H+ + NADPH + UDP-N-acetyl-3-O-(1-carboxyvinyl)-D-glucosamine -> NADP+ + UDP-N-acetylmuramate | cytosol | 1.3.1.98 | WP_055227739.1 | -
UAMAS: UDP-N-acetylmuramoyl-L-alanine synthetase | L-Alanine + ATP + UDP-N-acetylmuramate -> ADP + H+ + Phosphate + UDP-N-acetylmuramoyl-L-alanine | cytosol | 6.3.2.8 | WP_055219224.1 | -
UAMAGS: UDP-N-acetylmuramoyl-L-alanyl-D-glutamate synthetase | ATP + D-Glutamate + UDP-N-acetylmuramoyl-L-alanine -> ADP + H+ + Phosphate + UDP-N-acetylmuramoyl-L-alanyl-D-glutamate | cytosol | 6.3.2.9 | WP_055226952.1 | -
UAAGDS: UDP-N-acetylmuramoyl-L-alanyl-D-glutamyl-meso-2,6-diaminopimelate synthetase | Meso-2,6-Diaminoheptanedioate + ATP + UDP-N-acetylmuramoyl-L-alanyl-D-glutamate -> ADP + H+ + Phosphate + UDP-N-acetylmuramoyl-L-alanyl-D-gamma-glutamyl-meso-2,6-diaminopimelate | cytosol | 6.3.2.13 | WP_022461166.1 or WP_055226973.1 | -
G1PCTYT: Alpha-D-glucose cytidylyltransferase | CTP + D-Glucose 1-phosphate + H+ <-> Diphosphate + CDP-glucose | cytosol | 2.7.7.33 | - | -
CDPGLC46DH: CDP glucose 4 6 dehydratase | CDP-glucose -> H2O + CDP-4-dehydro-6-deoxy-D-glucose | cytosol | 4.2.1.45 | - | -
CDP4D6DGLCRx: CDP 4 dehydro 6 deoxyglucose reductase | H+ + NADH + CDP-4-dehydro-6-deoxy-D-glucose -> H2O + NAD+ + CDP-4-dehydro-3-6-dideoxy-D-glucose | cytosol | - | - | -
CDPABEQS: CDP abequose synthase | H+ + NADH + CDP-4-dehydro-3-6-dideoxy-D-glucose -> NAD+ + CDP-abequose | cytosol | - | - | -
UDCPAT: Abequosyl transferase | CDP-abequose + Undecaprenyl diphosphate galactose-rhamnose-mannose -> CDP + H+ + Undecaprenyl diphosphate galactose-rhamnose-mannose-abequose | cytosol | - | - | -
OACT: O-antigen Acetyl-Transferase | Acetyl-CoA + Undecaprenyl diphosphate galactose-rhamnose-mannose-abequose -> CoA + Undecaprenyl diphosphate galactose-rhamnose-mannose-abequose-acetyl | cytosol | - | - | -
G1PTT: Glucose-1-phosphate thymidylyltransferase | DTTP + D-Glucose 1-phosphate + H+ -> DTDPglucose + Diphosphate | cytosol | 2.7.7.24 | rfbA [WP_022461852_1] or WP_055227933.1 | -
TDPGDH: DTDPglucose 4,6-dehydratase | DTDPglucose -> DTDP-4-dehydro-6-deoxy-D-glucose + H2O | cytosol | 4.2.1.46 | rfbB [WP_022461570_1] or WP_055227934.1 | -
TDPDRE: DTDP-4-dehydrorhamnose 3,5-epimerase | DTDP-4-dehydro-6-deoxy-D-glucose -> DTDP-4-dehydro-6-deoxy-L-mannose | cytosol | 5.1.3.13 | rfbC [WP_022462980_1] | -
TDPDRR: DTDP-4-dehydrorhamnose reductase | DTDP-4-dehydro-6-deoxy-L-mannose + H+ + NADPH -> DTDP-L-rhamnose + NADP+ | cytosol | 1.1.1.133 | rfbD [WP_022461851_1] or WP_055228643.1 | -
UDCPRT: Rhamnosyl transferase | DTDP-L-rhamnose + Undecaprenyl diphosphate galactose -> DTDP + H+ + Undecaprenyl diphosphate galactose-rhamnose | cytosol | - | - | -
UDCPMT: Mannosyl transferase | GDP-D-mannose + Undecaprenyl diphosphate galactose-rhamnose -> GDP + H+ + Undecaprenyl diphosphate galactose-rhamnose-mannose | cytosol | - | - | -
GALUi: UTP-glucose-1-phosphate uridylyltransferase (irreversible) | D-Glucose 1-phosphate + H+ + UTP -> Diphosphate + UDPglucose | cytosol | 2.7.7.9 | WP_022463053.1 or WP_055227903.1 | -
GF6PTA: Glutamine-fructose-6-phosphate transaminase | D-Fructose 6-phosphate + L-Glutamine -> D-Glucosamine 6-phosphate + L-Glutamate | cytosol | 2.6.1.16 | WP_055227553.1 | -
PGAMT: Phosphoglucosamine mutase | D-Glucosamine 1-phosphate <-> D-Glucosamine 6-phosphate | cytosol | 5.4.2.10 | WP_055227017.1 | -
GLUR: Glutamate racemase | D-Glutamate <-> L-Glutamate | cytosol | 5.1.1.3 | WP_055221779.1 | -
MAN1PT2: Mannose-1-phosphate guanylyltransferase (GDP) | GDP + H+ + D-Mannose 1-phosphate -> GDP-D-mannose + Phosphate | cytosol | 2.7.7.22 | PGS38_RS01320 [WP_055226534_1] or WP_055228361.1 | -
MDDCP1ex: Murein D,D-carboxypeptidase (murein5px4p) (periplasm) | H2O + Two disacharide linked murein units, pentapeptide crosslinked tetrapeptide (A2pm->D-ala) (middle of chain) -> D-Alanine + Two disacharide linked murein units, tetrapeptide corsslinked tetrapeptide (A2pm->D-ala) (middle of chain) | extracellular space | 3.4.16.4 | WP_022461224.1 or WP_082424866.1 | -
MDDCP2ex: Murein D,D-carboxypeptidase (murein5px4px4p) (periplasm) | H2O + Three disacharide linked murein units (pentapeptide crosslinked tetrapeptide (A2pm->D-ala) tetrapeptide corsslinked tetrapeptide (A2pm->D-ala)) (middle of chain) -> D-Alanine + Three disacharide linked murein units (tetrapeptide crosslinked tetrapeptide (A2pm->D-ala) & tetrapeptide corsslinked tetrapeptide (A2pm->D-ala)) (middle of chain) | extracellular space | 3.4.16.4 | WP_022461224.1 or WP_082424866.1 | -
MDDCP3ex: Murein D,D-carboxypeptidase (murein5p5p) (periplasm) | H2O + Two linked disacharide pentapeptide murein units (uncrosslinked, middle of chain) -> D-Alanine + Two linked disacharide pentapeptide and tetrapeptide murein units (uncrosslinked, middle of chain) | extracellular space | 3.4.16.4 | WP_022461224.1 or WP_082424866.1 | -
MDDCP4ex: Murein D,D-carboxypeptidase (murein5p4p) (periplasm) | H2O + Two linked disacharide pentapeptide and tetrapeptide murein units (uncrosslinked, middle of chain) -> D-Alanine + Two linked disacharide tetrapeptide murein units (uncrosslinked, middle of chain) | extracellular space | 3.4.16.4 | WP_022461224.1 or WP_082424866.1 | -
MDDCP5ex: Murein D,D-carboxypeptidase (murein5p3p) (periplasm) | H2O + Two linked disacharide pentapeptide and tripeptide murein units (uncrosslinked, middle of chain) -> D-Alanine + Two linked disacharide tetrapeptide and tripeptide murein units (uncrosslinked, middle of chain) | extracellular space | 3.4.16.4 | WP_022461224.1 or WP_082424866.1 | -
UDCPDP: Undecaprenyl-diphosphatase | H2O + Undecaprenyl diphosphate -> H+ + Phosphate + Undecaprenyl phosphate | cytosol | - | PGS38_RS06830 [WP_022462569_1] or PGS38_RS13005 [WP_055221420_1] or WP_055227545.1 | -
UDCPGT: Undecaprenol-phosphate galactosephosphotransferase | 2 H+ + Undecaprenyl phosphate + UDPgalactose -> UMP + Undecaprenyl diphosphate galactose | cytosol | - | - | -
UDCPDPex: Undecaprenyl-diphosphatase (periplasm) | H2O + Undecaprenyl diphosphate -> H+ + Phosphate + Undecaprenyl phosphate | extracellular space | - | PGS38_RS06830 [WP_022462569_1] or WP_055227545.1 | -